Cardiolipin Biosynthesis CL(14:0/15:0/15:1(11Z)/20:0) (SMP0007842, PW008700)

Organism: Saccharomyces cerevisiae
Category: Metabolic

Steps:
1. Hydrogen Ion + Glycerone phosphate + NADPH => NADP + Glycerol 3-phosphate
2. (2E)-Hexadecenoyl-CoA + Glycerol 3-phosphate => Coenzyme A + 1-palmitoylglycerol 3-phosphate; enzyme: Glycerol-3-phosphate O-acyltransferase (GPT2, SCT1)
3. Palmityl-CoA + 1-palmitoylglycerol 3-phosphate => Coenzyme A + PA(14:0/15:0); enzyme: oleoyl-CoA: lysophosphatidate acyltransferase (LOA1, ALE1, TGL4, SLC1, TGL5)
4. Transport: PA(14:0/15:0) [Mitochondrial Outer Membrane] => PA(14:0/15:0) [Inner Membrane]; transporter: Ups1/Mdm35p heterodimer (UPS1, MDM35)
5. Transport: PA(14:0/15:0) [Endoplasmic Reticulum] => PA(14:0/15:0) [Mitochondrial Outer Membrane]; transporter: ERMES COMPLEX (MMM1, MDM12, MDM10, MDM34)
6. Cytidine triphosphate + PA(14:0/15:0) + Hydrogen Ion => CDP-DG(14:0/15:0) + Pyrophosphate; enzyme: Phosphatidate cytidylyltransferase (CDS1, TAM41); EC 2.7.7.41
7. CDP-DG(14:0/15:0) + Glycerol 3-phosphate => Cytidine monophosphate + Hydrogen Ion + PGP(14:0/15:0); enzyme: CDP-diacylglycerol--glycerol-3-phosphate 3-phosphatidyltransferase (PGS1); EC 2.7.8.5
8. Water + PGP(14:0/15:0) => PG(14:0/15:0) + Phosphate; enzyme: Phosphatidylglycerophosphatase GEP4, mitochondrial (GEP4); EC 3.1.3.27
9. PG(14:0/15:0) + CDP-DG(15:1(11Z)/20:0) => Cytidine monophosphate + CL(14:0/15:0/15:1(11Z)/20:0) + Hydrogen Ion; enzyme: Cardiolipin synthase (CMP-forming) (CRD1); EC 2.7.8.41
10. CL(14:0/15:0/15:1(11Z)/20:0) => CL(14:0/15:0/15:1(11Z)/20:0) (the change is not specified)
11. CL(14:0/15:0/15:1(11Z)/20:0) => 1-MLCL(0:0/16:0/16:0/16:0); enzyme: lipase Cldp1 (CENPK1137D_3078)
12. 1-MLCL(0:0/16:0/16:0/16:0) => 2-MLCL(16:0/16:0/16:0/0:0)
13. 2-MLCL(16:0/16:0/16:0/0:0) => 2-MLCL(16:0/16:0/16:0/0:0) (the change is not specified)
14. 2-MLCL(16:0/16:0/16:0/0:0) => CL(14:0/15:0/15:1(11Z)/20:0); enzyme: transacylase Taz1p (CENPK1137D_1833)

Proteins:
Glycerol-3-phosphate O-acyltransferase 2 (GPT2, P36148); Glycerol-3-phosphate O-acyltransferase 1 (SCT1, P32784); acyl-CoA:lyso-phospholipid acyltransferase (ALE1, Q08548); Probable 1-acyl-sn-glycerol-3-phosphate acyltransferase (SLC1, P33333); Lipase 4 (TGL4, P36165); Lysophosphatidic acid:oleoyl-CoA acyltransferase 1 (LOA1, Q06508); Lipase 5 (TGL5, Q12043); CDP-diacylglycerol--glycerol-3-phosphate 3-phosphatidyltransferase (PGS1, P25578); Phosphatidate cytidylyltransferase, mitochondrial (TAM41, P53230); Phosphatidylglycerophosphatase GEP4, mitochondrial (GEP4, P38812); Protein UPS1, mitochondrial (UPS1, Q05776); Mitochondrial distribution and morphology protein 34 (MDM34, P53083); Phosphatidate cytidylyltransferase (CDS1, P38221); Mitochondrial distribution and morphology protein 35 (MDM35, O60200); Maintenance of mitochondrial morphology protein 1 (MMM1, P41800); Mitochondrial distribution and morphology protein 10 (MDM10, P18409); Mitochondrial distribution and morphology protein 12 (MDM12, Q92328); Cardiolipin synthase (CMP-forming) (CRD1, Q07560); lipase Cldp1 (CENPK1137D_3078, N1P9W4); transacylase Taz1p (CENPK1137D_1833, N1NWI7)

Metabolites:
(2E)-Hexadecenoyl-CoA; 1-MLCL(0:0/16:0/16:0/16:0); 1-palmitoylglycerol 3-phosphate; 2-MLCL(16:0/16:0/16:0/0:0); CDP-DG(14:0/15:0); CDP-DG(15:1(11Z)/20:0); CL(14:0/15:0/15:1(11Z)/20:0); Coenzyme A; Cytidine monophosphate; Cytidine triphosphate; Glycerol 3-phosphate; Glycerone phosphate; Hydrogen Ion; NADP; NADPH; PA(14:0/15:0); PG(14:0/15:0); PGP(14:0/15:0); Palmityl-CoA; Phosphate; Pyrophosphate; Water

Description:
The biosynthesis of cardiolipin (CL) begins in the endoplasmic reticulum. Glycerone phosphate interacts with an NADPH resulting in the release of NADP and glycerol 3-phosphate. Glycerol 3-phosphate reacts with glycerol-3-phosphate O-acyltransferase resulting in the release of 1-acyl-sn-glycerol 3-phosphate (lysophosphatidic acid or LysoPA). The resulting compound reacts with an acyl-CoA via lysophosphatidate acyltransferase, resulting in the release of a phosphatidic acid (PA or 1,2-diacyl-sn-glycerol 3-phosphate). Phosphatidic acid is transported to the mitochondrial outer membrane. Once in, it gets transported into the mitochondrial inner membrane. The phosphatidic acid reacts with cytidine triphosphate through a phosphatidate cytidyltransferase resulting in the release of a CDP-diacylglycerol (CDP-DG). The resulting compound reacts with a glycerol 3-phosphate through a CDP-diacylglycerol-glycerol-3-phosphate 3-phosphatidyltransferase resulting in the release of cytidine monophosphate and phosphatidylglycerophosphate (PGP). PGP reacts with phosphatidylglycerophosphatase GEP4 resulting in the release of phosphatidylglycerol (PG). PG reacts with a CDP-DG through a cardiolipin synthase resulting in the release of CL and cytidine monophosphate. Cardiolipin remodelling begins with the removal of an acyl chain to form 1-monolysocardiolipin (1-MLCL) via the lipase Cld1p. This is followed by the enzyme Taz1p transferring an acyl chain from a phospholipid (e.g. phosphatidylcholine) to reform cardiolipin.